Pentose phosphate pathway in [Bacteroides] sp. 43 108 (metagenomic species pangenome msp_0646)
Subsystem of Gut microbiome atlas model msp_0646, a genome-scale metabolic model of [Bacteroides] sp. 43 108 (metagenomic species pangenome msp_0646). It holds 11 reactions.
The model file names no subsystems; reactions are grouped by the subsystem or pathway that their identifiers have in BiGG, VMH, KEGG or MetaCyc, so a group may be only a fragment of its pathway.

1. ATP:D-ribose 5-phosphotransferase, EC 2.7.1.15
   ATP + D-Ribose -> ADP + ribose-5-phosphate  (cytosol)

2. ATP:D-ribose-5-phosphate pyrophosphotransferase, EC 2.7.6.1
   ATP + ribose-5-phosphate -> AMP + PRPP  (cytosol)

3. D-Ribose 1,5-phosphomutase, EC 5.4.2.2, 5.4.2.7
   Ribose 1-phosphate <-> ribose-5-phosphate  (cytosol)

4. D-Ribulose-5-phosphate 3-epimerase, EC 5.1.3.1
   D-Ribulose5-phosphate <-> D-Xylulose5-phosphate  (cytosol)

5. ATP:2-dehydro-3-deoxy-D-gluconate 6-phosphotransferase, EC 2.7.1.45
   ATP + 2-keto-3-deoxygluconate -> ADP + 2-Keto-3-deoxy-6-phosphogluconate  (cytosol)

6. 2-dehydro-3-deoxy-D-gluconate-6-phosphate, EC 4.1.2.14
   2-Keto-3-deoxy-6-phosphogluconate <-> Pyruvate + Glyceraldehyde3-phosphate  (cytosol)

7. 2-Deoxy-D-ribose-5-phosphate acetaldehyde-lyase, EC 4.1.2.4
   deoxyribose-5-phosphate <-> Acetaldehyde + Glyceraldehyde3-phosphate  (cytosol)

8. Sedoheptulose-7-phosphate:D-glyceraldehyde-3-phosphate, EC 2.2.1.1
   Glyceraldehyde3-phosphate + Sedoheptulose7-phosphate -> ribose-5-phosphate + D-Xylulose5-phosphate  (cytosol)

9. 2-Deoxy-D-ribose 1-phosphate 1,5-phosphomutase, EC 5.4.2.7
   deoxyribose-1-phosphate <-> deoxyribose-5-phosphate  (cytosol)

10. Deoxyribokinase, EC 2.7.1.15
   ADP + deoxyribose-5-phosphate <-> ATP + Thyminose  (cytosol)

11. glycerate kinase, EC 2.7.1.31
   ATP + Glycerate -> ADP + 2-Phospho-D-glycerate  (cytosol)